iIS312_Epimastigote (SBRG/bigg_models_data): *Fructose and mannose metabolism
Organism: an organism or community that the file does not name
5 reactions and 6 genes.

reaction | equation | compartment | EC | gene rule | PMID
phosphomannomutase | D Mannose 1 phosphate ⇌ D Mannose 6 phosphate | cytosol | 5.4.2.8 | TCDM_06540 | -
mannose-6-phosphate isomerase | D Mannose 6 phosphate ⇌ D-Fructose 6-phosphate | cytosol | 5.3.1.8 | TCDM_05062 | -
6-phosphofructo-2-kinase | ATP C10H12N5O13P3 + D-Fructose 6-phosphate → ADP C10H12N5O10P2 + D Fructose 2 6 bisphosphate + H+ | cytosol | 2.7.1.105 | TCDM_00348 or TCDM_01740 | -
Fructose-2,6-bisphosphate 2-phosphatase | D Fructose 2 6 bisphosphate + H2O → D-Fructose 6-phosphate + Phosphate | cytosol | 3.1.3.46 | TCDM_01231 | -
mannose-1-phosphate guanylyltransferase | GTP + H+ + D Mannose 1 phosphate → GDP D mannose + Diphosphate | cytosol | - | TCDM_10698 | -